Propanoate metabolism in Campylobacter jejuni
Subsystem of 2572075.3 (emmamglass/Bacterial_Pathogens_GENRE_Database), a genome-scale metabolic model of Campylobacter jejuni. It holds 8 reactions and 7 genes.
The model file names no subsystems; reactions are grouped by the subsystem or pathway that their identifiers have in BiGG, VMH, KEGG or MetaCyc, so a group may be only a fragment of its pathway.
The model names genes by KEGG entries, such as cjeu:N565_00716. These are probably homologs, not this organism's own genes.

- Propionate + ATP → Propionyladenylate + PPi in the cytosol. ATP:propanoate adenyltransferase (EC 6.2.1.1, 6.2.1.17), encoded by cje:Cj1537c.
- CoA + Propionyladenylate ⇌ AMP + H+ + Propionyl-CoA in the cytosol. Propionyladenylate:Coa Propionyltransferase (EC 6.2.1.1, 6.2.1.17), encoded by cje:Cj1537c.
- Propionyl-CoA + Phosphate ⇌ Propionyl phosphate + CoA in the cytosol. PTAALT-RXN (EC 2.3.1.-, 2.3.1.222, 2.3.1.8), encoded by cjeu:N565_00716.
- ATP + Propionate ⇌ ADP + Propionyl phosphate in the cytosol. ATP:propanoate phosphotransferase (EC 2.7.2.1, 2.7.2.15), encoded by cjp:A911_03355.
- 1-Aminocyclopropane-1-carboxylate + H2O ⇌ NH3 + 2-Oxobutyrate in the cytosol. 1-Aminocyclopropane-1-Carboxylate Deaminase (EC 3.5.99.7, 4.1.99.4-), encoded by cje:Cj0600.
- 2-Hydroxybutyrate + NAD ⇌ NADH + H+ + 2-Oxobutyrate in the cytosol. 2-Hydroxybutyrate:NAD+ oxidoreductase (EC 1.1.1.27), encoded by cjer:H730_06775.
- 2-Methylcitrate ⇌ cis-2-Methylaconitate + H2O in the cytosol. 2-Hydroxybutane-1,2,3-tricarboxylate hydro-lyase (EC 4.2.1.79), encoded by mro:MROS_2219.
- H2O + cis-2-Methylaconitate ⇌ Methylisocitrate in the cytosol. 2-Methylisocitrate Dehydratase (EC 4.2.1.99), encoded by cjl:PJ17_04040.